# Bacterial secretion system - Serratia sp. FS14
KEGG pathway serf03070
Organism: Serratia sp. FS14 (Prokaryotes > Bacteria > Enterobacteria > Serratia)
Genes are placed on KEGG's reference pathway by orthology. The organism may not use every step.
Class: Environmental Information Processing > Membrane transport

[Genes]
* tolC (L085_07035): outer membrane channel protein [K12340]
* L085_13020: putative secretion protein [K02465]
* secD (L085_23495): preprotein translocase subunit SecD [K03072]
* secF (L085_23490): preprotein translocase subunit SecF [K03074]
* secE (L085_05745): preprotein translocase subunit SecE [K03073]
* secG (L085_01945): preprotein translocase subunit SecG [K03075]
* secY (L085_02665): preprotein translocase subunit SecY [K03076]
* L085_23500: preprotein translocase subunit YajC [K03210]
* L085_04575: membrane protein insertase [K03217]
* L085_00475: preprotein translocase subunit SecA [K03070; EC 7.4.2.8]
* L085_00480: SecA regulator SecM [K13301]
* L085_05485: signal recognition particle-docking protein FtsY [K03110]
* L085_04020: preprotein translocase subunit SecB [K03071]
* L085_00085: signal recognition particle protein [K03106; EC 3.6.5.4]
* L085_05640: sec-independent protein translocase protein TatA [K03116]
* L085_05645: sec-independent protein translocase protein TatB [K03117]
* L085_05650: twin-arginine protein translocation system subunit TatC [K03118]
* L085_22635: twin arginine translocase protein A [K03425]
* L085_05975: hemolysin activator HlyB domain-containing protein [K11017]
* L085_05970: filamentous hemagglutinin outer membrane protein [K11016]
* L085_12880: hypothetical protein [K11904]
* L085_13700: Rhs element Vgr protein [K11904]
* L085_13850: Rhs element Vgr protein [K11904]
* L085_12855: hypothetical protein [K11903]
* L085_13770: type VI secretion system secreted protein Hcp [K11903]
* L085_12905: hypothetical protein [K11906]
* L085_13810: type VI secretion system protein VasD [K11906]
* L085_12920: type VI secretion protein IcmF [K11891]
* L085_13795: type VI secretion system protein ImpL [K11891]
* L085_12915: hypothetical protein [K11892]
* L085_13800: hypothetical protein [K11892]
* L085_12875: type VI secretion ATPase, ClpV family protein [K11907]
* L085_13710: type VI secretion system protein VasG [K11907]
